L-cysteine biosynthesis IX (Trichomonas vaginalis) in Nostoc punctiforme
Subsystem of Nostoc-punctiforme (paromita98/RECONSTRUCTION-OF-GENOME-SCALE-METABOLIC-MODEL), a genome-scale metabolic model of Nostoc punctiforme. It holds 3 reactions and 3 genes.

1. O3-acetyl-L-serine:hydrogen-sulfide 2-amino-2-carboxyethyltransferase, EC 2.5.1.47
   O-Acetyl-L-serine + H2S => Acetate + L-Cysteine  (cytosol)
   Genes: NC_010628_1_3477719_3478651 or NC_010628_1_434535_433600 or NC_010628_1_6682783_6683712

2. 3-Phosphoserine:2-oxoglutarate aminotransferase, EC 2.6.1.52
   2-Oxoglutarate + phosphoserine <=> L-Glutamate + 3-Phosphonooxypyruvate  (cytosol)

3. O-Phospho-4-hydroxy-L-threonine:2-oxoglutarate aminotransferase, EC 2.6.1.52
   2-Oxoglutarate + 4-(Phosphonooxy)-threonine <=> L-Glutamate + 2-Oxo-3-hydroxy-4-phosphobutanoate  (cytosol)

Genes: NC_010628_1_3477719_3478651, NC_010628_1_434535_433600, NC_010628_1_6682783_6683712